Lactobacillus amylovorus GRL 1112 (Tjmoutinho/Lactobacillus): Valine, leucine and isoleucine degradation
Organism: Lactobacillus amylovorus GRL 1112
4 reactions and 2 genes.
The model file names no subsystems; reactions are grouped by the subsystem or pathway that their identifiers have in BiGG, VMH, KEGG or MetaCyc, so a group may be only a fragment of its pathway.

- 2-Oxoglutarate + L-Isoleucine <-> L-Glutamate + 3MOP in the cytosol. L-Isoleucine:2-oxoglutarate aminotransferase (EC 2.6.1.42), encoded by 695560_._3_._peg_._1485.
- 2-Oxoglutarate + L-Valine <-> L-Glutamate + 3-Methyl-2-oxobutanoate in the cytosol. L-Valine:2-oxoglutarate aminotransferase (EC 2.6.1.42, 2.6.1.6), encoded by 695560_._3_._peg_._1485.
- 2-Oxoglutarate + L-Leucine <-> L-Glutamate + 4MOP in the cytosol. L-Leucine:2-oxoglutarate aminotransferase (EC 2.6.1.42, 2.6.1.6, 2.6.1.67), encoded by 695560_._3_._peg_._1485.
- Acetyl-CoA + Propionyl-CoA <-> CoA + 2-Methylacetoacetyl-CoA in the cytosol. acetyl-CoA:propanoyl-CoA 2-C-acetyltransferase (EC 2.3.1.16, 2.3.1.9), encoded by 695560_._3_._peg_._644.